# Nucleotide metabolism - Chlamydia psittaci 01DC11
KEGG pathway chs01232
Organism: Chlamydia psittaci 01DC11 (Prokaryotes > Bacteria > Chlamydiota > Chlamydia)
The steps and any description are KEGG's general ones. This genome's genes are matched to them by orthology.
Class: Pathway map

Deoxyribonucleotide biosynthesis, ADP/GDP/CDP/UDP => dATP/dGTP/dCTP/dUTP (module M00053, complete in this genome):
(1) ADP => dADP. dADP + Thioredoxin disulfide + H2O <=> Thioredoxin + ADP (R02017, EC 1.17.4.1). Catalysed by ribonucleoside-diphosphate reductase alpha chain: CPS0A_0844; ribonucleoside-diphosphate reductase beta chain: CPS0A_0843.
(2) dADP <=> dATP. ATP + dADP <=> ADP + dATP (R01137, EC 2.7.4.6). Catalysed by nucleoside-diphosphate kinase: CPS0A_0139.
(3) New starting compound: GDP => dGDP. dGDP + Thioredoxin disulfide + H2O <=> GDP + Thioredoxin (R02019, EC 1.17.4.1). Catalysed by ribonucleoside-diphosphate reductase alpha chain: CPS0A_0844; ribonucleoside-diphosphate reductase beta chain: CPS0A_0843.
(4) dGDP <=> dGTP. ATP + dGDP <=> ADP + dGTP (R01857, EC 2.7.4.6). Catalysed by nucleoside-diphosphate kinase: CPS0A_0139.
(5) New starting compound: CDP => dCDP. dCDP + Thioredoxin disulfide + H2O <=> Thioredoxin + CDP (R02024, EC 1.17.4.1). Catalysed by ribonucleoside-diphosphate reductase alpha chain: CPS0A_0844; ribonucleoside-diphosphate reductase beta chain: CPS0A_0843.
(6) dCDP <=> dCTP. ATP + dCDP <=> ADP + dCTP (R02326, EC 2.7.4.6). Catalysed by nucleoside-diphosphate kinase: CPS0A_0139.
(7) New starting compound: UDP <=> dUDP. dUDP + Thioredoxin disulfide + H2O <=> Thioredoxin + UDP (R02018, EC 1.17.4.1). Catalysed by ribonucleoside-diphosphate reductase alpha chain: CPS0A_0844; ribonucleoside-diphosphate reductase beta chain: CPS0A_0843.
(8) dUDP <=> dUTP. ATP + dUDP <=> ADP + dUTP (R02331, EC 2.7.4.6). Catalysed by nucleoside-diphosphate kinase: CPS0A_0139.

Guanine ribonucleotide biosynthesis, IMP => GDP,GTP (module M00050, complete in this genome):
(1) IMP => Xanthosine 5'-phosphate. IMP + NAD+ + H2O <=> Xanthosine 5'-phosphate + NADH + H+ (R01130, EC 1.1.1.205). Catalysed by IMP dehydrogenase: CPS0A_0622.
(2) Xanthosine 5'-phosphate => GMP. ATP + Xanthosine 5'-phosphate + Ammonia <=> AMP + Diphosphate + GMP (R01230, EC 6.3.5.2). Catalysed by GMP synthase (glutamine-hydrolysing): guaA (CPS0A_0621). Alternatively: ATP + Xanthosine 5'-phosphate + L-Glutamine + H2O <=> AMP + Diphosphate + GMP + L-Glutamate (R01231, EC 6.3.5.2). Catalysed by GMP synthase (glutamine-hydrolysing): guaA.
(3) GMP <=> GDP. ATP + GMP <=> ADP + GDP (R00332, EC 2.7.4.8). Catalysed by guanylate kinase: gmk (CPS0A_0713).
(4) GDP <=> GTP. ATP + GDP <=> ADP + GTP (R00330, EC 2.7.4.6). Catalysed by nucleoside-diphosphate kinase: CPS0A_0139.

Pyrimidine ribonucleotide biosynthesis, UMP => UDP/UTP,CDP/CTP (module M00052, complete in this genome):
(1) UMP <=> UDP. ATP + UMP <=> ADP + UDP (R00158, EC 2.7.4.22). Catalysed by uridylate kinase: pyrH (CPS0A_0055).
(2) UDP <=> UTP. ATP + UDP <=> ADP + UTP (R00156, EC 2.7.4.6). Catalysed by nucleoside-diphosphate kinase: CPS0A_0139.
(3) UTP => CTP. ATP + UTP + Ammonia <=> ADP + Orthophosphate + CTP (R00571, EC 6.3.4.2). Catalysed by CTP synthase: pyrG (CPS0A_0646). Alternatively: ATP + UTP + L-Glutamine + H2O <=> ADP + Orthophosphate + CTP + L-Glutamate (R00573, EC 6.3.4.2). Catalysed by CTP synthase: pyrG.
(4) CTP <=> CDP. ATP + CDP <=> ADP + CTP (R00570, EC 2.7.4.6). Catalysed by nucleoside-diphosphate kinase: CPS0A_0139.

Pyrimidine deoxyribonucleotide biosynthesis, UDP => dTTP (module M00938, partly present):
(1) UDP <=> dUDP. Reaction R02018 (CPS0A_0844, CPS0A_0843), as in step 7 of module M00053.
(2) dUDP <=> dUTP. Reaction R02331 (CPS0A_0139), as in step 8 of module M00053.
(3) dUTP => dUMP. dUTP + H2O <=> dUMP + Diphosphate (R02100, EC 3.6.1.23). Catalysed by dUTP diphosphatase: dut (CPS0A_0382).
(4) dUMP => dTMP. Reaction R02101 or R06613. No gene is listed for this step.
(5) dTMP => dTDP. ATP + dTMP <=> ADP + dTDP (R02094, EC 2.7.4.9). Catalysed by dTMP kinase: tmk (CPS0A_0556).
(6) dTDP <=> dTTP. ATP + dTDP <=> ADP + dTTP (R02093, EC 2.7.4.6). Catalysed by nucleoside-diphosphate kinase: CPS0A_0139.

Adenine ribonucleotide degradation, AMP => Urate (module M00958, partly present):
(1) AMP => IMP. Reaction R00181. No gene is listed for this step.
(2) IMP => Inosine. IMP + H2O <=> Inosine + Orthophosphate (R01126, EC 3.1.3.5). Catalysed by 5'/3'-nucleotidase: surE (CPS0A_0570).
(3) From the substrate of step 1: AMP => Adenosine. AMP + H2O <=> Adenosine + Orthophosphate (R00183, EC 3.1.3.5). Catalysed by 5'/3'-nucleotidase: surE.
(4) Adenosine => Inosine. Adenosine + H2O <=> Inosine + Ammonia (R01560, EC 3.5.4.4). Catalysed by purine-nucleoside/S-methyl-5'-thioadenosine phosphorylase / adenosine deaminase: CPS0A_0464.
(5) Inosine <=> Hypoxanthine. Inosine + Orthophosphate <=> Hypoxanthine + alpha-D-Ribose 1-phosphate (R01863, EC 2.4.2.1). Catalysed by purine-nucleoside/S-methyl-5'-thioadenosine phosphorylase / adenosine deaminase: CPS0A_0464.
(6) Hypoxanthine => Xanthine. Reaction R01768 or R01769. No gene is listed for this step.
(7) Xanthine => Urate. Reaction R02103 or R02107. No gene is listed for this step.

Adenine ribonucleotide biosynthesis, IMP => ADP,ATP (module M00049, partly present):
(1) IMP => N6-(1,2-Dicarboxyethyl)-AMP. Reaction R01135. No gene is listed for this step.
(2) N6-(1,2-Dicarboxyethyl)-AMP => AMP. Reaction R01083. No gene is listed for this step.
(3) AMP <=> ADP. ATP + AMP <=> 2 ADP (R00127, EC 2.7.4.3). Catalysed by adenylate kinase: CPS0A_0586, CPS0A_1103.
(4) ADP <=> ATP. ATP + NDP <=> ADP + Nucleoside triphosphate (R00331, EC 2.7.4.6). Catalysed by nucleoside-diphosphate kinase: CPS0A_0139.

Guanine ribonucleotide degradation, GMP => Urate (module M00959, partly present):
(1) GMP => Guanosine. GMP + H2O <=> Guanosine + Orthophosphate (R01227, EC 3.1.3.5). Catalysed by 5'/3'-nucleotidase: surE.
(2) Guanosine <=> Guanine. Guanosine + Orthophosphate <=> Guanine + alpha-D-Ribose 1-phosphate (R02147, EC 2.4.2.1). Catalysed by purine-nucleoside/S-methyl-5'-thioadenosine phosphorylase / adenosine deaminase: CPS0A_0464.
(3) Guanine => Xanthine. Reaction R01676. No gene is listed for this step.
(4) Xanthine => Urate. Reaction R02103 or R02107. No gene is listed for this step.

Further reactions:
  AMP => Adenine. AMP + H2O <=> Adenine + D-Ribose 5-phosphate (R00182, EC 3.2.2.4). Catalysed by AMP nucleosidase: CPS0A_0943.
  dGMP => Deoxyguanosine. dGMP + H2O <=> Deoxyguanosine + Orthophosphate (R01968, EC 3.1.3.5). Catalysed by 5'/3'-nucleotidase: surE.
  dGMP <=> dGDP. ATP + dGMP <=> ADP + dGDP (R02090, EC 2.7.4.8). Catalysed by guanylate kinase: gmk.
  UMP => Uridine. UMP + H2O <=> Uridine + Orthophosphate (R00963, EC 3.1.3.5). Catalysed by 5'/3'-nucleotidase: surE.
  CMP => Cytidine. CMP + H2O <=> Cytidine + Orthophosphate (R00511, EC 3.1.3.5). Catalysed by 5'/3'-nucleotidase: surE.
  CMP <=> CDP. ATP + CMP <=> ADP + CDP (R00512, EC 2.7.4.25). Catalysed by CMP/dCMP kinase: cmk (CPS0A_0202).
  dUMP => dUDP. ATP + dUMP <=> ADP + dUDP (R02098, EC 2.7.4.9). Catalysed by dTMP kinase: tmk.
  dUMP => Deoxyuridine. dUMP + H2O <=> Deoxyuridine + Orthophosphate (R02102, EC 3.1.3.5). Catalysed by 5'/3'-nucleotidase: surE.
  dCMP => Deoxycytidine. dCMP + H2O <=> Deoxycytidine + Orthophosphate (R01664, EC 3.1.3.5). Catalysed by 5'/3'-nucleotidase: surE.
  dCMP <=> dCDP. ATP + dCMP <=> ADP + dCDP (R01665, EC 2.7.4.25). Catalysed by CMP/dCMP kinase: cmk.
  dCTP => dUTP. dCTP + H2O <=> dUTP + Ammonia (R02325, EC 3.5.4.13). Catalysed by dCTP deaminase: dcd (CPS0A_0445).
  dTMP => Thymidine. dTMP + H2O <=> Thymidine + Orthophosphate (R01569, EC 3.1.3.5). Catalysed by 5'/3'-nucleotidase: surE.
  dTTP => dTMP. dTTP + H2O <=> dTMP + Diphosphate (R11323, EC 3.6.1.-). Catalysed by nucleoside triphosphate pyrophosphatase: maf (CPS0A_0353).
  Adenosine <=> Adenine. Adenosine + Orthophosphate <=> Adenine + alpha-D-Ribose 1-phosphate (R01561, EC 2.4.2.1). Catalysed by purine-nucleoside/S-methyl-5'-thioadenosine phosphorylase / adenosine deaminase: CPS0A_0464.
  Xanthosine 5'-phosphate => Xanthosine. Xanthosine 5'-phosphate + H2O <=> Xanthosine + Orthophosphate (R02719, EC 3.1.3.5). Catalysed by 5'/3'-nucleotidase: surE.
  UTP => UMP. UTP + H2O <=> UMP + Diphosphate (R00662, EC 3.6.1.-). Catalysed by nucleoside triphosphate pyrophosphatase: maf.
  CTP => CMP. CTP + H2O <=> CMP + Diphosphate (R00515, EC 3.6.1.-). Catalysed by nucleoside triphosphate pyrophosphatase: maf.
  XTP => Xanthosine 5'-phosphate. XTP + H2O <=> Xanthosine 5'-phosphate + Diphosphate (R02720, EC 3.6.1.66). Catalysed by XTP/dITP diphosphohydrolase: CPS0A_1064.
  dIDP <=> dITP. ATP + dIDP <=> ADP + dITP (R03530, EC 2.7.4.6). Catalysed by nucleoside-diphosphate kinase: CPS0A_0139.
  dITP => 2'-Deoxyinosine 5'-phosphate. dITP + H2O <=> 2'-Deoxyinosine 5'-phosphate + Diphosphate (R03531, EC 3.6.1.66). Catalysed by XTP/dITP diphosphohydrolase: CPS0A_1064.
  2'-Deoxyinosine 5'-phosphate => Deoxyinosine. 2'-Deoxyinosine 5'-phosphate + H2O <=> Deoxyinosine + Orthophosphate (R12958, EC 3.1.3.5). Catalysed by 5'/3'-nucleotidase: surE.
  IDP <=> ITP. ATP + IDP <=> ADP + ITP (R00722, EC 2.7.4.6). Catalysed by nucleoside-diphosphate kinase: CPS0A_0139.
  dAMP <=> dADP. ATP + dAMP <=> ADP + dADP (R01547, EC 2.7.4.3). Catalysed by adenylate kinase: CPS0A_0586, CPS0A_1103.
  dAMP => Deoxyadenosine. dAMP + H2O <=> Deoxyadenosine + Orthophosphate (R02088, EC 3.1.3.5). Catalysed by 5'/3'-nucleotidase: surE.

Modules complete in this genome:
  Guanine ribonucleotide biosynthesis, IMP => GDP,GTP (M00050)
  Pyrimidine ribonucleotide biosynthesis, UMP => UDP/UTP,CDP/CTP (M00052)
  Deoxyribonucleotide biosynthesis, ADP/GDP/CDP/UDP => dATP/dGTP/dCTP/dUTP (M00053)
